Folate biosynthesis in Thermacetogenium phaeum DSM 12270
Subsystem of KBase model GCF_000305935.1, a genome-scale metabolic model of Thermacetogenium phaeum DSM 12270. It holds 15 reactions and 10 genes.
The model file names no subsystems; reactions are grouped by the subsystem or pathway that their identifiers have in BiGG, VMH, KEGG or MetaCyc, so a group may be only a fragment of its pathway.

reaction | equation | compartment | EC | gene rule | PMID
rxn01313_c0: 5,6,7,8-tetrahydrobiopterin:NAD+ oxidoreductase | NADH + H+ + Dihydrobiopterin <=> NAD + Tetrahydrobiopterin | cytosol | 1.5.1.34, 1.6.99.7 | TPH_RS06555 | -
rxn01314_c0: 5,6,7,8-tetrahydrobiopterin:NADP+ oxidoreductase | NADPH + H+ + Dihydrobiopterin <=> NADP + Tetrahydrobiopterin | cytosol | 1.5.1.34 | TPH_RS06555 | -
rxn01257_c0: chorismate:L-glutamine aminotransferase | L-Glutamine + Chorismate <=> L-Glutamate + ADC | cytosol | 2.6.1.85 | TPH_RS10205 or TPH_RS10200 | -
rxn01603_c0: 7,8-dihydropteroate:L-glutamate ligase (ADP-forming) | ATP + L-Glutamate + Dihydropteroate => ADP + Phosphate + H+ + Dihydrofolate | cytosol | 6.3.2.12, 6.3.2.17 | TPH_RS02995 | -
rxn00689_c0: Tetrahydrofolate:L-glutamate gamma-ligase (ADP-forming) | ATP + L-Glutamate + Tetrahydrofolate => ADP + Phosphate + H+ + THF-L-glutamate | cytosol | 6.3.2.17 | TPH_RS02995 | -
rxn03841_c0: 4-amino-4-deoxychorismate pyruvate-lyase | ADC => Pyruvate + H+ + ABEE | cytosol | 4.1.3.38 | TPH_RS10195 | -
rxn02201_c0: 2-amino-4-hydroxy-6-hydroxymethyl-7,8-dihydropteridine-diphosphate:4-aminobenzoate 2-amino-4-hydroxydihydropteridine-6-methenyltransferase | ABEE + 2-Amino-4-hydroxy-6-hydroxymethyl-7-8-dihydropteridinediphosphate => PPi + H+ + Dihydropteroate | cytosol | 2.5.1.15 | TPH_RS13290 | -
rxn02200_c0: 2-amino-4-hydroxy-6-hydroxymethyl-7,8-dihydropteridine:4-aminobenzoate 2-amino-4-hydroxydihydropteridine-6-methenyltransferase | ABEE + 6-hydroxymethyl dihydropterin <=> H2O + Dihydropteroate | cytosol | 2.5.1.15 | TPH_RS13290 | -
rxn00302_c0: GTP 8,9-hydrolase | H2O + GTP => Formamidopyrimidine nucleoside triphosphate | cytosol | 3.5.4.16 | TPH_RS07465 | -
rxn03419_c0: formamidopyrimidine nucleoside triphosphate amidohydrolase | H2O + Formamidopyrimidine nucleoside triphosphate <=> Formate + H+ + 2,5-Diaminopyrimidine nucleoside triphosphate | cytosol | 3.5.4.16 | TPH_RS07465 | -
rxn03421_c0: 2,5-Diaminopyrimidine nucleoside triphosphate mutase | 2,5-Diaminopyrimidine nucleoside triphosphate <=> 2,5-Diamino-6-(5'-triphosphoryl-3',4'-trihydroxy-2'-oxopentyl)- amino-4-oxopyrimidine | cytosol | 3.5.4.16 | TPH_RS07465 | -
rxn03174_c0: 2-Amino-4-hydroxy-6-(erythro-1,2,3-trihydroxypropyl) dihydropteridine triphosphate hydrolase | 2,5-Diamino-6-(5'-triphosphoryl-3',4'-trihydroxy-2'-oxopentyl)- amino-4-oxopyrimidine => H2O + 7,8-Dihydroneopterin 3'-triphosphate | cytosol | 3.5.4.16 | TPH_RS07465 | -
rxn03167_c0: 2-Amino-4-hydroxy-6-(erythro-1,2,3-trihydroxypropyl) dihydropteridine triphosphate phosphohydrolase (alkaline optimum) | 3 H2O + 7,8-Dihydroneopterin 3'-triphosphate => 3 Phosphate + 3 H+ + Dihydroneopterin | cytosol | 3.1.3.1 | TPH_RS13295 | -
rxn02504_c0: 2-amino-4-hydroxy-6-(D-erythro-1,2,3-trihydroxypropyl)-7,8-dihydropteridine glycolaldehyde-lyase | Dihydroneopterin <=> Glycolaldehyde + 6-hydroxymethyl dihydropterin | cytosol | 4.1.2.25 | TPH_RS13285 | -
rxn02503_c0: ATP:2-amino-4-hydroxy-6-hydroxymethyl-7,8-dihydropteridine 6'-pyrophosphotransferase | ATP + 6-hydroxymethyl dihydropterin <=> AMP + H+ + 2-Amino-4-hydroxy-6-hydroxymethyl-7-8-dihydropteridinediphosphate | cytosol | 2.7.6.3 | TPH_RS13280 | -